AGORA2 Staphylococcus aureus M1068: genome-scale metabolic model of Staphylococcus aureus M1068 (version 2.01)
AGORA2 reconstructs the metabolism of human-associated microbes: drafts from KBase/ModelSEED refined with the DEMETER pipeline (Heinken et al. 2023, PMID 36658342).

The model has 1405 reactions, 1169 metabolites and 825 genes. Metabolites by compartment: cytosol 1003, extracellular space 166.

Subsystems (reactions, genes):
- Transport, extracellular: 190, 147
- Exchange/demand reaction: 183, 112
- Glycerophospholipid metabolism: 160, 22
- Fatty acid synthesis: 124, 11
- Cell wall biosynthesis: 74, 32
- Nucleotide interconversion: 67, 30
- Valine, leucine, and isoleucine metabolism: 33, 26
- Glycolysis/gluconeogenesis: 33, 33
- Ubiquinone and other terpenoid-quinone biosynthesis: 24, 12
- Arginine and proline metabolism: 24, 25
- Folate metabolism: 24, 18
- Pyrimidine synthesis: 23, 14
- Pyruvate metabolism: 22, 26
- Glycine, serine, alanine, and threonine metabolism: 22, 23
- Citric acid cycle: 21, 21
- Pentose phosphate pathway: 20, 19
- Methionine and cysteine metabolism: 19, 20
- Peptide metabolism: 18, 3
- Histidine metabolism: 17, 16
- Vitamin B2 metabolism: 14, 13
- Aminosugar metabolism: 13, 16
- Reactions with no subsystem: 13, 19
- Thiamine metabolism: 12, 9
- Vitamin B12 metabolism: 11, 3
- CoA synthesis: 11, 10
- Purine synthesis: 11, 12
- Phenylalanine metabolism: 11, 11
- Purine catabolism: 10, 9
- Heme synthesis: 10, 10
- Pyrimidine catabolism: 10, 4
- NAD metabolism: 10, 8
- Galactose metabolism: 9, 6
- Tryptophan metabolism: 9, 14
- Fatty acid oxidation: 9, 8
- Lysine metabolism: 8, 8
- Alanine and aspartate metabolism: 8, 8
- Terpenoid backbone biosynthesis: 8, 5
- Drug metabolism: 7, 5
- Glutamate metabolism: 7, 8
- Glyoxylate and dicarboxylate metabolism: 7, 9
- Glutathione metabolism: 6, 4
- Urea cycle: 6, 7
- Cholesterol metabolism: 6, 5
- Fructose and mannose metabolism: 6, 6
- Propanoate metabolism: 5, 7
- Butanoate metabolism: 5, 5
- Squalene and cholesterol synthesis: 5, 5
- Starch and sucrose metabolism: 5, 3
- Unassigned: 5, 4
- Beta-alanine metabolism: 4, 3
- Nucleotide salvage pathway: 4, 4
- Biotin metabolism: 4, 5
- Pentose and glucuronate interconversions: 3, 3
- Naphthalene degradation: 3, 1
- Inositol phosphate metabolism: 3, 1
- Tyrosine metabolism: 3, 4
- ROS detoxification: 3, 8
- Polycyclic aromatic hydrocarbon degradation: 2, 1
- Vitamin B6 metabolism: 2, 3
- Aminobenzoate degradation: 2, 2
- Methane metabolism: 2, 2
- Oxidative phosphorylation: 2, 5
- tRNA Charging: 2, 2
- Nitrogen metabolism: 2, 1
- Sulfur metabolism: 2, 4
- Benzoate degradation: 1, 1
- Tetrahydrobiopterin metabolism: 1, 1
- Miscellaneous: 1, 0
- Selenoamino acid metabolism: 1, 1
- Biosynthesis of siderophore group nonribosomal peptides: 1, 1
- Lipoate metabolism: 1, 2
- Others: 1, 1